262209.27 (emmamglass/ProbioticsAndWomensHealth): genome-scale metabolic model of Janibacter melonis
File 262209.27.sbml in the GitHub repository emmamglass/ProbioticsAndWomensHealth.

The model has 1436 reactions, 1553 metabolites and 1203 genes. Metabolites by compartment: cytosol 1505, extracellular 48.
The model file names no subsystems; reactions are grouped by the subsystem or pathway that their identifiers have in BiGG, VMH, KEGG or MetaCyc, so a group may be only a fragment of its pathway.

Subsystems (reactions, genes):
- Reactions with no subsystem: 121, 157
- Purine metabolism: 81, 101
- Pyrimidine metabolism: 73, 60
- Porphyrin and chlorophyll metabolism: 50, 60
- Exchange and demand reactions: 49, 0
- Transport: 43, 0
- Fatty acid biosynthesis: 42, 31
- Arginine and proline metabolism: 31, 40
- Glycolysis / Gluconeogenesis: 30, 60
- Glycine, serine and threonine metabolism: 29, 42
- Ubiquinone and other terpenoid-quinone biosynthesis: 26, 32
- Phenylalanine metabolism: 26, 42
- Cysteine and methionine metabolism: 25, 28
- Glycerophospholipid metabolism: 22, 22
- Valine, leucine and isoleucine degradation: 21, 34
- Pentose phosphate pathway: 20, 27
- Nicotinate and nicotinamide metabolism: 20, 25
- Metabolism of xenobiotics by cytochrome P450: 20, 11
- Alanine, aspartate and glutamate metabolism: 18, 25
- Fatty acid elongation: 18, 13
- Phenylalanine, tyrosine and tryptophan biosynthesis: 17, 25
- Valine, leucine and isoleucine biosynthesis: 17, 11
- Drug metabolism - other enzymes: 16, 18
- Benzoate degradation: 16, 25
- Amino sugar and nucleotide sugar metabolism: 16, 28
- Histidine metabolism: 16, 21
- Tryptophan metabolism: 15, 17
- Terpenoid backbone biosynthesis: 14, 13
- Pyruvate metabolism: 14, 29
- Glyoxylate and dicarboxylate metabolism: 14, 32
- Pantothenate and CoA biosynthesis: 14, 12
- One carbon pool by folate: 14, 12
- Aminobenzoate degradation: 14, 14
- Lysine biosynthesis: 13, 25
- Starch and sucrose metabolism: 13, 21
- Folate biosynthesis: 13, 15
- Fructose and mannose metabolism: 13, 17
- Vitamin B6 metabolism: 12, 8
- Citrate cycle (TCA cycle): 12, 16
- Naphthalene degradation: 12, 13
- Steroid biosynthesis: 12, 3
- Fatty Acid Degradation: 11, 42
- Chlorocyclohexane and chlorobenzene degradation: 11, 7
- Methane metabolism: 11, 14
- Lipopolysaccharide biosynthesis: 10, 8
- Limonene and pinene degradation: 10, 15
- Riboflavin metabolism: 10, 13
- Ascorbate and aldarate metabolism: 9, 8
- Glutathione metabolism: 9, 14
- Glycerolipid metabolism: 9, 16
- Thiamine metabolism: 9, 8
- Tyrosine metabolism: 9, 17
- Selenocompound metabolism: 8, 25
- Peptidoglycan biosynthesis: 8, 11
- beta-Alanine metabolism: 8, 20
- Streptomycin biosynthesis: 8, 19
- Chloroalkane and chloroalkene degradation: 8, 15
- Nitrogen metabolism: 7, 11
- Steroid hormone biosynthesis: 7, 3
- Sulfur metabolism: 7, 14
- Inositol phosphate metabolism: 7, 12
- Glucosinolate biosynthesis: 6, 1
- Galactose metabolism: 6, 12
- Pentose and glucuronate interconversions: 6, 9
- Xylene degradation: 6, 7
- alpha-Linolenic acid metabolism: 6, 3
- Biosynthesis of unsaturated fatty acids: 5, 15
- Nitrotoluene degradation: 5, 3
- Geraniol degradation: 5, 6
- Butanoate metabolism: 5, 4
- Cyanoamino acid metabolism: 5, 7
- Propanoate metabolism: 5, 5
- Drug metabolism - cytochrome P450: 5, 12
- Polycyclic aromatic hydrocarbon degradation: 5, 2
- Ethylbenzene degradation: 5, 2
- D-Glutamine and D-glutamate metabolism: 4, 5
- Biosynthesis of type II polyketide backbone: 4, 2
- Lysine degradation: 4, 4
- Biotin metabolism: 4, 6
- Toluene degradation: 4, 7
- Styrene degradation: 4, 8
- Carotenoid biosynthesis: 4, 3
- C5-Branched dibasic acid metabolism: 4, 4
- Arachidonic acid metabolism: 4, 2
- Taurine and hypotaurine metabolism: 3, 5
- Sphingolipid metabolism: 3, 3
- Retinol metabolism: 3, 12
- Caprolactam degradation: 3, 8
- fatty acid beta-oxidation II (peroxisome): 3, 16
- Biosynthesis of 12-, 14- and 16-membered macrolides: 3, 1
- Biosynthesis of type II polyketide products: 3, 3
- phytyl diphosphate biosynthesis: 3, 1
- N-Glycan biosynthesis: 2, 6
- Puromycin biosynthesis: 2, 2
- Synthesis and degradation of ketone bodies: 2, 3
- Fluorobenzoate degradation: 2, 3
- Phenylpropanoid biosynthesis: 2, 4
- D-Arginine and D-ornithine metabolism: 2, 1
- molybdenum cofactor biosynthesis: 2, 7
- Aminoacyl-tRNA biosynthesis: 2, 3
- D-Alanine metabolism: 2, 2
- Carbon fixation in photosynthetic organisms: 2, 4
- Steroid degradation: 2, 2
- Primary bile acid biosynthesis: 2, 1
- capsaicin biosynthesis: 2, 0
- acetyl-CoA fermentation to butanoate II: 1, 2
- unsaturated, even numbered fatty acid beta-oxidation: 1, 4
- superpathway of cytosolic glycolysis (plants), pyruvate dehydrogenase and TCA cycle: 1, 7
- methanol oxidation to carbon dioxide: 1, 2
- pyruvate fermentation to acetate and lactate I: 1, 9
- superpathway of seleno-compound metabolism: 1, 2
- Butirosin and neomycin biosynthesis: 1, 2
- Isoflavonoid biosynthesis: 1, 1
- dTDP-3-acetamido-alpha-D-fucose biosynthesis: 1, 1
- cyanate degradation: 1, 2
- Biosynthesis of vancomycin group antibiotics: 1, 1
- Polyketide sugar unit biosynthesis: 1, 2
- Tetracycline biosynthesis: 1, 1
- beta-alanine biosynthesis II: 1, 2
- Bisphenol degradation: 1, 1
- Penicillin and cephalosporin biosynthesis: 1, 2
- Glycosphingolipid biosynthesis - ganglio series: 1, 1
- glycerol degradation V: 1, 1
- nylon-6 oligomer degradation: 1, 1
- Dioxin degradation: 1, 1
- Biosynthesis of ansamycins: 1, 2
- enterobacterial common antigen biosynthesis: 1, 2
- Ether lipid metabolism: 1, 1
- Lipoic acid metabolism: 1, 1
- Phosphonate and phosphinate metabolism: 1, 1
- gallate degradation II: 1, 1
- oleoresin monoterpene volatiles biosynthesis: 1, 0
- rubber biosynthesis: 1, 0
- L-methionine biosynthesis IV (archaea): 1, 0
- L-lysine biosynthesis I: 1, 0
- type IV lipoteichoic acid biosynthesis (S. pneumoniae): 1, 0
- Monoterpenoid biosynthesis: 1, 0
- iron reduction and absorption: 1, 0
- glycolate degradation II: 1, 0
- poly(ribitol phosphate) wall teichoic acid biosynthesis I (B. subtilis): 1, 0
- superpathway of phospholipid biosynthesis I (bacteria): 1, 0
- nitrogen fixation I (ferredoxin): 1, 0

Biomass reaction Biomass Reaction: 0.4 Protein biosynthesis + 0.15 RNA transcription + 0.05 DNA replication + 0.05 Lipid + 0.2 Cell Wall polymer + 0.2 Cofactor Pool + 20 H2O + 20 ATP => Biomass + 20 ADP + 20 Phosphate